One subsystem of iYL1228 strain model KP12781, a genome-scale metabolic model of Klebsiella pneumoniae strain KP12781: 197 reactions and 20 genes (part 2 of 2).

101. Cardiolipin synthase (periplasmic, n-C14:1)
   2 Phosphatidylglycerol (ditetradec-7-enoyl, n-C14:1) <-> Cardiolipin (tetratetradec-7-enoyl, n-C14:1) + Glycerol  (periplasm)
   Genes: ybhO or cls

102. Cardiolipin synthase (periplasmic, n-C16:0)
   2 Phosphatidylglycerol (dihexadecanoyl, n-C16:0) <-> Cardiolipin (tetrahexadecanoyl, n-C16:0) + Glycerol  (periplasm)
   Genes: ybhO or cls

103. Cardiolipin synthase (periplasmic, n-C16:1)
   2 Phosphatidylglycerol (dihexadec-9-enoyl, n-C16:1) <-> Cardiolipin (tetrahexadec-9-enoyl, n-C16:1) + Glycerol  (periplasm)
   Genes: ybhO or cls

104. Cardiolipin synthase (periplasmic, n-C18:0)
   2 Phosphatidylglycerol (dioctadecanoyl, n-C18:0) <-> Cardiolipin (tetraoctadecanoyl, n-C18:0) + Glycerol  (periplasm)
   Genes: ybhO or cls

105. Cardiolipin synthase (periplasmic, n-C18:1)
   2 Phosphatidylglycerol (dioctadec-11-enoyl, n-C18:1) <-> Cardiolipin (tetraoctadec-11-enoyl, n-C18:1) + Glycerol  (periplasm)
   Genes: cls or ybhO

106. Glycerophosphodiester phosphodiesterase (Glycerophosphoinositol), EC 3.1.4.44
   Sn-Glycero-3-phospho-1-inositol + H2O -> Glycerol 3-phosphate + H+ + Myo-Inositol  (cytosol)
   Genes: ugpQ

107. Glycerophosphodiester phosphodiesterase (Glycerophosphoinositol), EC 3.1.4.44
   Sn-Glycero-3-phospho-1-inositol + H2O -> Glycerol 3-phosphate + H+ + Myo-Inositol  (periplasm)
   Genes: glpQ

108. Lysophospholipase L2 (2-acylglycerophosphotidate, n-C12:0), EC 3.1.1.5
   2-dodecanoyl-sn-glycerol 3-phosphate + H2O -> Dodecanoate (n-C12:0) + Glycerol 3-phosphate + 2 H+  (cytosol)
   Genes: pldB

109. 2-acyl-glycerophospho-ethanolamine acyltransferase (n-C12:0)
   2-Acyl-sn-glycero-3-phosphoethanolamine (n-C12:0) + ATP C10H12N5O13P3 + Dodecanoate (n-C12:0) -> AMP C10H12N5O7P + Phosphatidylethanolamine (didodecanoyl, n-C12:0) + Diphosphate  (cytosol)
   Genes: aas

110. 2-acyl-glycerophospho-glycerol acyltransferase (n-C12:0)
   2-Acyl-sn-glycero-3-phosphoglycerol (n-C12:0) + ATP C10H12N5O13P3 + Dodecanoate (n-C12:0) -> AMP C10H12N5O7P + Phosphatidylglycerol (didodecanoyl, n-C12:0) + Diphosphate  (cytosol)
   Genes: aas

111. Lysophospholipase L2 (2-acylglycerophosphotidate, n-C14:0), EC 3.1.1.5
   2-tetradecanoyl-sn-glycerol 3-phosphate + H2O -> Glycerol 3-phosphate + 2 H+ + Tetradecanoate (n-C14:0)  (cytosol)
   Genes: pldB

112. 2-acyl-glycerophospho-ethanolamine acyltransferase (n-C14:0)
   2-Acyl-sn-glycero-3-phosphoethanolamine (n-C14:0) + ATP C10H12N5O13P3 + Tetradecanoate (n-C14:0) -> AMP C10H12N5O7P + Phosphatidylethanolamine (ditetradecanoyl, n-C14:0) + Diphosphate  (cytosol)
   Genes: aas

113. 2-acyl-glycerophospho-glycerol acyltransferase (n-C14:0)
   2-Acyl-sn-glycero-3-phosphoglycerol (n-C14:0) + ATP C10H12N5O13P3 + Tetradecanoate (n-C14:0) -> AMP C10H12N5O7P + Phosphatidylglycerol (ditetradecanoyl, n-C14:0) + Diphosphate  (cytosol)
   Genes: aas

114. Lysophospholipase L2 (2-acylglycerophosphotidate, n-C14:1), EC 3.1.1.5
   2-tetradec-7-enoyl-sn-glycerol 3-phosphate + H2O -> Glycerol 3-phosphate + 2 H+ + Tetradecenoate (n-C14:1)  (cytosol)
   Genes: pldB

115. 2-acyl-glycerophospho-ethanolamine acyltransferase (n-C14:1)
   2-Acyl-sn-glycero-3-phosphoethanolamine (n-C14:1) + ATP C10H12N5O13P3 + Tetradecenoate (n-C14:1) -> AMP C10H12N5O7P + Phosphatidylethanolamine (ditetradec-7-enoyl, n-C14:1) + Diphosphate  (cytosol)
   Genes: aas

116. 2-acyl-glycerophospho-glycerol acyltransferase (n-C14:1)
   2-Acyl-sn-glycero-3-phosphoglycerol (n-C14:1) + ATP C10H12N5O13P3 + Tetradecenoate (n-C14:1) -> AMP C10H12N5O7P + Phosphatidylglycerol (ditetradec-7-enoyl, n-C14:1) + Diphosphate  (cytosol)
   Genes: aas

117. Lysophospholipase L2 (2-acylglycerophosphotidate, n-C16:0), EC 3.1.1.5
   2-hexadecanoyl-sn-glycerol 3-phosphate + H2O -> Glycerol 3-phosphate + 2 H+ + Hexadecanoate (n-C16:0)  (cytosol)
   Genes: pldB

118. 2-acyl-glycerophospho-ethanolamine acyltransferase (n-C16:0), EC 2.3.1.40
   2-Acyl-sn-glycero-3-phosphoethanolamine (n-C16:0) + ATP C10H12N5O13P3 + Hexadecanoate (n-C16:0) -> AMP C10H12N5O7P + Phosphatidylethanolamine (dihexadecanoyl, n-C16:0) + Diphosphate  (cytosol)
   Genes: aas

119. 2-acyl-glycerophospho-glycerol acyltransferase (n-C16:0)
   2-Acyl-sn-glycero-3-phosphoglycerol (n-C16:0) + ATP C10H12N5O13P3 + Hexadecanoate (n-C16:0) -> AMP C10H12N5O7P + Phosphatidylglycerol (dihexadecanoyl, n-C16:0) + Diphosphate  (cytosol)
   Genes: aas

120. Lysophospholipase L2 (2-acylglycerophosphotidate, n-C16:1)
   2-hexadec-9-enoyl-sn-glycerol 3-phosphate + H2O -> Glycerol 3-phosphate + 2 H+ + Hexadecenoate (n-C16:1)  (cytosol)
   Genes: pldB

121. 2-acyl-glycerophospho-ethanolamine acyltransferase (n-C16:1)
   2-Acyl-sn-glycero-3-phosphoethanolamine (n-C16:1) + ATP C10H12N5O13P3 + Hexadecenoate (n-C16:1) -> AMP C10H12N5O7P + Phosphatidylethanolamine (dihexadec-9enoyl, n-C16:1) + Diphosphate  (cytosol)
   Genes: aas

122. 2-acyl-glycerophospho-glycerol acyltransferase (n-C16:1)
   2-Acyl-sn-glycero-3-phosphoglycerol (n-C16:1) + ATP C10H12N5O13P3 + Hexadecenoate (n-C16:1) -> AMP C10H12N5O7P + Phosphatidylglycerol (dihexadec-9-enoyl, n-C16:1) + Diphosphate  (cytosol)
   Genes: aas

123. Lysophospholipase L2 (2-acylglycerophosphotidate, n-C18:0), EC 3.1.1.5
   2-octadecanoyl-sn-glycerol 3-phosphate + H2O -> Glycerol 3-phosphate + 2 H+ + Octadecanoate (n-C18:0)  (cytosol)
   Genes: pldB

124. 2-acyl-glycerophospho-ethanolamine acyltransferase (n-C18:0), EC 2.3.1.40
   2-Acyl-sn-glycero-3-phosphoethanolamine (n-C18:0) + ATP C10H12N5O13P3 + Octadecanoate (n-C18:0) -> AMP C10H12N5O7P + Phosphatidylethanolamine (dioctadecanoyl, n-C18:0) + Diphosphate  (cytosol)
   Genes: aas

125. 2-acyl-glycerophospho-glycerol acyltransferase (n-C18:0)
   2-Acyl-sn-glycero-3-phosphoglycerol (n-C18:0) + ATP C10H12N5O13P3 + Octadecanoate (n-C18:0) -> AMP C10H12N5O7P + Phosphatidylglycerol (dioctadecanoyl, n-C18:0) + Diphosphate  (cytosol)
   Genes: aas

126. Lysophospholipase L2 (2-acylglycerophosphotidate, n-C18:1)
   2-octadec-11-enoyl-sn-glycerol 3-phosphate + H2O -> Glycerol 3-phosphate + 2 H+ + Octadecenoate (n-C18:1)  (cytosol)
   Genes: pldB

127. 2-acyl-glycerophospho-ethanolamine acyltransferase (n-C18:1)
   2-Acyl-sn-glycero-3-phosphoethanolamine (n-C18:1) + ATP C10H12N5O13P3 + Octadecenoate (n-C18:1) -> AMP C10H12N5O7P + Phosphatidylethanolamine (dioctadec-11-enoyl, n-C18:1) + Diphosphate  (cytosol)
   Genes: aas

128. 2-acyl-glycerophospho-glycerol acyltransferase (n-C18:1)
   2-Acyl-sn-glycero-3-phosphoglycerol (n-C18:1) + ATP C10H12N5O13P3 + Octadecenoate (n-C18:1) -> AMP C10H12N5O7P + Phosphatidylglycerol (dioctadec-11-enoyl, n-C18:1) + Diphosphate  (cytosol)
   Genes: aas

129. Lysophospholipase L2 (2-acylglycerophosphoethanolamine, n-C12:0)
   2-Acyl-sn-glycero-3-phosphoethanolamine (n-C12:0) + H2O -> Dodecanoate (n-C12:0) + Sn-Glycero-3-phosphoethanolamine + H+  (cytosol)
   Genes: pldB

130. Lysophospholipase L2 (2-acylglycerophosphoethanolamine, n-C14:0)
   2-Acyl-sn-glycero-3-phosphoethanolamine (n-C14:0) + H2O -> Sn-Glycero-3-phosphoethanolamine + H+ + Tetradecanoate (n-C14:0)  (cytosol)
   Genes: pldB

131. Lysophospholipase L2 (2-acylglycerophosphoethanolamine, n-C14:1)
   2-Acyl-sn-glycero-3-phosphoethanolamine (n-C14:1) + H2O -> Sn-Glycero-3-phosphoethanolamine + H+ + Tetradecenoate (n-C14:1)  (cytosol)
   Genes: pldB

132. Lysophospholipase L2 (2-acylglycerophosphoethanolamine, n-C16:0), EC 3.1.1.5
   2-Acyl-sn-glycero-3-phosphoethanolamine (n-C16:0) + H2O -> Sn-Glycero-3-phosphoethanolamine + H+ + Hexadecanoate (n-C16:0)  (cytosol)
   Genes: pldB

133. Lysophospholipase L2 (2-acylglycerophosphoethanolamine, n-C16:1)
   2-Acyl-sn-glycero-3-phosphoethanolamine (n-C16:1) + H2O -> Sn-Glycero-3-phosphoethanolamine + H+ + Hexadecenoate (n-C16:1)  (cytosol)
   Genes: pldB

134. Lysophospholipase L2 (2-acylglycerophosphoethanolamine, n-C18:0), EC 3.1.1.5
   2-Acyl-sn-glycero-3-phosphoethanolamine (n-C18:0) + H2O -> Sn-Glycero-3-phosphoethanolamine + H+ + Octadecanoate (n-C18:0)  (cytosol)
   Genes: pldB

135. Lysophospholipase L2 (2-acylglycerophosphoethanolamine, n-C18:1)
   2-Acyl-sn-glycero-3-phosphoethanolamine (n-C18:1) + H2O -> Sn-Glycero-3-phosphoethanolamine + H+ + Octadecenoate (n-C18:1)  (cytosol)
   Genes: pldB

136. Lysophospholipase L2 (2-acylglycerophosphoglycerol, n-C12:0)
   2-Acyl-sn-glycero-3-phosphoglycerol (n-C12:0) + H2O -> Dodecanoate (n-C12:0) + Glycerophosphoglycerol + H+  (cytosol)
   Genes: pldB

137. Lysophospholipase L2 (2-acylglycerophosphoglycerol, n-C14:0)
   2-Acyl-sn-glycero-3-phosphoglycerol (n-C14:0) + H2O -> Glycerophosphoglycerol + H+ + Tetradecanoate (n-C14:0)  (cytosol)
   Genes: pldB

138. Lysophospholipase L2 (2-acylglycerophosphoglycerol, n-C14:1)
   2-Acyl-sn-glycero-3-phosphoglycerol (n-C14:1) + H2O -> Glycerophosphoglycerol + H+ + Tetradecenoate (n-C14:1)  (cytosol)
   Genes: pldB

139. Lysophospholipase L2 (2-acylglycerophosphoglycerol, n-C16:0)
   2-Acyl-sn-glycero-3-phosphoglycerol (n-C16:0) + H2O -> Glycerophosphoglycerol + H+ + Hexadecanoate (n-C16:0)  (cytosol)
   Genes: pldB

140. Lysophospholipase L2 (2-acylglycerophosphoglycerol, n-C16:1)
   2-Acyl-sn-glycero-3-phosphoglycerol (n-C16:1) + H2O -> Glycerophosphoglycerol + H+ + Hexadecenoate (n-C16:1)  (cytosol)
   Genes: pldB

141. Lysophospholipase L2 (2-acylglycerophosphoglycerol, n-C18:0)
   2-Acyl-sn-glycero-3-phosphoglycerol (n-C18:0) + H2O -> Glycerophosphoglycerol + H+ + Octadecanoate (n-C18:0)  (cytosol)
   Genes: pldB

142. Lysophospholipase L2 (2-acylglycerophosphoglycerol, n-C18:1)
   2-Acyl-sn-glycero-3-phosphoglycerol (n-C18:1) + H2O -> Glycerophosphoglycerol + H+ + Octadecenoate (n-C18:1)  (cytosol)
   Genes: pldB

143. Phosphatidate phosphatase (periplasmic, n-C12:0)
   H2O + 1,2-didodecanoyl-sn-glycerol 3-phosphate -> 1,2-Diacyl-sn-glycerol (didodecanoyl, n-C12:0) + Phosphate  (periplasm)
   Genes: pgpB

144. Phosphatidate phosphatase (periplasmic, n-C14:0)
   H2O + 1,2-ditetradecanoyl-sn-glycerol 3-phosphate -> 1,2-Diacyl-sn-glycerol (ditetradecanoyl, n-C14:0) + Phosphate  (periplasm)
   Genes: pgpB

145. Phosphatidate phosphatase (periplasmic, n-C14:1)
   H2O + 1,2-ditetradec-7-enoyl-sn-glycerol 3-phosphate -> 1,2-Diacyl-sn-glycerol (ditetradec-7-enoyl, n-C14:1) + Phosphate  (periplasm)
   Genes: pgpB

146. Phosphatidate phosphatase (periplasmic, n-C16:0), EC 3.1.3.4
   H2O + 1,2-dihexadecanoyl-sn-glycerol 3-phosphate -> 1,2-Diacyl-sn-glycerol (dihexadecanoyl, n-C16:0) + Phosphate  (periplasm)
   Genes: pgpB

147. Phosphatidate phosphatase (periplasmic, n-C16:1)
   H2O + 1,2-dihexadec-9-enoyl-sn-glycerol 3-phosphate -> 1,2-Diacyl-sn-glycerol (dihexadec-9-enoyl, n-C16:1) + Phosphate  (periplasm)
   Genes: pgpB

148. Phosphatidate phosphatase (periplasmic, n-C18:0)
   H2O + 1,2-dioctadecanoyl-sn-glycerol 3-phosphate -> 1,2-Diacyl-sn-glycerol (dioctadecanoyl, n-C18:0) + Phosphate  (periplasm)
   Genes: pgpB

149. Phosphatidate phosphatase (periplasmic, n-C18:1)
   H2O + 1,2-dioctadec-11-enoyl-sn-glycerol 3-phosphate -> 1,2-Diacyl-sn-glycerol (dioctadec-11-enoyl, n-C18:1) + Phosphate  (periplasm)
   Genes: pgpB

150. Phosphatidylglycerol phosphate phosphatase (periplasm, n-C14:0), EC 3.1.3.27
   H2O + Phosphatidylglycerophosphate (didodecanoyl, n-C12:0) -> Phosphatidylglycerol (didodecanoyl, n-C12:0) + Phosphate  (periplasm)
   Genes: pgpA or pgpB

151. Phospholipase A1 (phosphatidylglycerol, n-C12:0) (periplasm)
   H2O + Phosphatidylglycerol (didodecanoyl, n-C12:0) -> 2-Acyl-sn-glycero-3-phosphoglycerol (n-C12:0) + Dodecanoate (n-C12:0) + H+  (periplasm)
   Genes: pldA

152. Phospholipase A2 (phosphatidylglycerol, n-C12:0) (periplasm)
   H2O + Phosphatidylglycerol (didodecanoyl, n-C12:0) -> 1-Acyl-sn-glycero-3-phosphoglycerol (n-C12:0) + Dodecanoate (n-C12:0) + H+  (periplasm)
   Genes: pldA

153. Phosphatidylglycerol phosphate phosphatase (periplasm, n-C14:0)
   H2O + Phosphatidylglycerophosphate (ditetradecanoyl, n-C14:0) -> Phosphatidylglycerol (ditetradecanoyl, n-C14:0) + Phosphate  (periplasm)
   Genes: pgpB or pgpA

154. Phospholipase A1 (phosphatidylglycerol, n-C14:0) (periplasm)
   H2O + Phosphatidylglycerol (ditetradecanoyl, n-C14:0) -> 2-Acyl-sn-glycero-3-phosphoglycerol (n-C14:0) + H+ + Tetradecanoate (n-C14:0)  (periplasm)
   Genes: pldA

155. Phospholipase A2 (phosphatidylglycerol, n-C14:0) (periplasm)
   H2O + Phosphatidylglycerol (ditetradecanoyl, n-C14:0) -> 1-Acyl-sn-glycero-3-phosphoglycerol (n-C14:0) + H+ + Tetradecanoate (n-C14:0)  (periplasm)
   Genes: pldA

156. Phosphatidylglycerol phosphate phosphatase (periplasm, n-C14:1)
   H2O + Phosphatidylglycerophosphate (ditetradec-7-enoyl, n-C14:1) -> Phosphatidylglycerol (ditetradec-7-enoyl, n-C14:1) + Phosphate  (periplasm)
   Genes: pgpB or pgpA

157. Phospholipase A1 (phosphatidylglycerol, n-C14:1) (periplasm)
   H2O + Phosphatidylglycerol (ditetradec-7-enoyl, n-C14:1) -> 2-Acyl-sn-glycero-3-phosphoglycerol (n-C14:1) + H+ + Tetradecenoate (n-C14:1)  (periplasm)
   Genes: pldA

158. Phospholipase A2 (phosphatidylglycerol, n-C14:1) (periplasm)
   H2O + Phosphatidylglycerol (ditetradec-7-enoyl, n-C14:1) -> 1-Acyl-sn-glycero-3-phosphoglycerol (n-C14:1) + H+ + Tetradecenoate (n-C14:1)  (periplasm)
   Genes: pldA

159. Phosphatidylglycerol phosphate phosphatase (periplasm, n-C16:0), EC 3.1.3.27
   H2O + Phosphatidylglycerophosphate (dihexadecanoyl, n-C16:0) -> Phosphatidylglycerol (dihexadecanoyl, n-C16:0) + Phosphate  (periplasm)
   Genes: pgpA or pgpB

160. Phospholipase A1 (phosphatidylglycerol, n-C16:0) (periplasm)
   H2O + Phosphatidylglycerol (dihexadecanoyl, n-C16:0) -> 2-Acyl-sn-glycero-3-phosphoglycerol (n-C16:0) + H+ + Hexadecanoate (n-C16:0)  (periplasm)
   Genes: pldA

161. Phospholipase A2 (phosphatidylglycerol, n-C16:0) (periplasm)
   H2O + Phosphatidylglycerol (dihexadecanoyl, n-C16:0) -> 1-Acyl-sn-glycero-3-phosphoglycerol (n-C16:0) + H+ + Hexadecanoate (n-C16:0)  (periplasm)
   Genes: pldA

162. Phosphatidylglycerol phosphate phosphatase (periplasm, n-C16:1), EC 3.1.3.27
   H2O + Phosphatidylglycerophosphate (dihexadec-9-enoyl, n-C16:1) -> Phosphatidylglycerol (dihexadec-9-enoyl, n-C16:1) + Phosphate  (periplasm)
   Genes: pgpB or pgpA

163. Phospholipase A1 (phosphatidylglycerol, n-C16:1) (periplasm)
   H2O + Phosphatidylglycerol (dihexadec-9-enoyl, n-C16:1) -> 2-Acyl-sn-glycero-3-phosphoglycerol (n-C16:1) + H+ + Hexadecenoate (n-C16:1)  (periplasm)
   Genes: pldA

164. Phospholipase A2 (phosphatidylglycerol, n-C16:1) (periplasm)
   H2O + Phosphatidylglycerol (dihexadec-9-enoyl, n-C16:1) -> 1-Acyl-sn-glycero-3-phosphoglycerol (n-C16:1) + H+ + Hexadecenoate (n-C16:1)  (periplasm)
   Genes: pldA

165. Phosphatidylglycerol phosphate phosphatase (periplasm, n-C18:0), EC 3.1.3.27
   H2O + Phosphatidylglycerophosphate (dioctadecanoyl, n-C18:0) -> Phosphatidylglycerol (dioctadecanoyl, n-C18:0) + Phosphate  (periplasm)
   Genes: pgpA or pgpB

166. Phospholipase A1 (phosphatidylglycerol, n-C18:0) (periplasm)
   H2O + Phosphatidylglycerol (dioctadecanoyl, n-C18:0) -> 2-Acyl-sn-glycero-3-phosphoglycerol (n-C18:0) + H+ + Octadecanoate (n-C18:0)  (periplasm)
   Genes: pldA

167. Phospholipase A2 (phosphatidylglycerol, n-C18:0) (periplasm)
   H2O + Phosphatidylglycerol (dioctadecanoyl, n-C18:0) -> 1-Acyl-sn-glycero-3-phosphoglycerol (n-C18:0) + H+ + Octadecanoate (n-C18:0)  (periplasm)
   Genes: pldA

168. Phosphatidylglycerol phosphate phosphatase (periplasm, n-C18:1), EC 3.1.3.27
   H2O + Phosphatidylglycerophosphate (dioctadec-11-enoyl, n-C18:1) -> Phosphatidylglycerol (dioctadec-11-enoyl, n-C18:1) + Phosphate  (periplasm)
   Genes: pgpA or pgpB

169. Phospholipase A1 (phosphatidylglycerol, n-C18:1) (periplasm)
   H2O + Phosphatidylglycerol (dioctadec-11-enoyl, n-C18:1) -> 2-Acyl-sn-glycero-3-phosphoglycerol (n-C18:1) + H+ + Octadecenoate (n-C18:1)  (periplasm)
   Genes: pldA

170. Phospholipase A2 (phosphatidylglycerol, n-C18:1) (periplasm)
   H2O + Phosphatidylglycerol (dioctadec-11-enoyl, n-C18:1) -> 1-Acyl-sn-glycero-3-phosphoglycerol (n-C18:1) + H+ + Octadecenoate (n-C18:1)  (periplasm)
   Genes: pldA

171. Phospholipase A1 (phosphatidate, n-C12:0) (periplasm), EC 3.1.1.32
   H2O + 1,2-didodecanoyl-sn-glycerol 3-phosphate -> 2-dodecanoyl-sn-glycerol 3-phosphate + Dodecanoate (n-C12:0)  (periplasm)
   Genes: pldA

172. Phospholipase A1 (phosphatidate, n-C14:0) (periplasm), EC 3.1.1.32
   H2O + 1,2-ditetradecanoyl-sn-glycerol 3-phosphate -> 2-tetradecanoyl-sn-glycerol 3-phosphate + Tetradecanoate (n-C14:0)  (periplasm)
   Genes: pldA

173. Phospholipase A1 (phosphatidate, n-C14:1) (periplasm), EC 3.1.1.32
   H2O + 1,2-ditetradec-7-enoyl-sn-glycerol 3-phosphate -> 2-tetradec-7-enoyl-sn-glycerol 3-phosphate + Tetradecenoate (n-C14:1)  (periplasm)
   Genes: pldA

174. Phospholipase A1 (phosphatidate, n-C16:0) (periplasm), EC 3.1.1.32
   H2O + 1,2-dihexadecanoyl-sn-glycerol 3-phosphate -> 2-hexadecanoyl-sn-glycerol 3-phosphate + Hexadecanoate (n-C16:0)  (periplasm)
   Genes: pldA

175. Phospholipase A1 (phosphatidate, n-C16:1) (periplasm)
   H2O + 1,2-dihexadec-9-enoyl-sn-glycerol 3-phosphate -> 2-hexadec-9-enoyl-sn-glycerol 3-phosphate + Hexadecenoate (n-C16:1)  (periplasm)
   Genes: pldA

176. Phospholipase A1 (phosphatidate, n-C18:0) (periplasm), EC 3.1.1.32
   H2O + 1,2-dioctadecanoyl-sn-glycerol 3-phosphate -> 2-octadecanoyl-sn-glycerol 3-phosphate + Octadecanoate (n-C18:0)  (periplasm)
   Genes: pldA

177. Phospholipase A1 (phosphatidate, n-C18:1) (periplasm)
   H2O + 1,2-dioctadec-11-enoyl-sn-glycerol 3-phosphate -> 2-octadec-11-enoyl-sn-glycerol 3-phosphate + Octadecenoate (n-C18:1)  (periplasm)
   Genes: pldA

178. Phospholipase A1 (phosphatidylethanolamine, n-C12:0) (periplasm)
   H2O + Phosphatidylethanolamine (didodecanoyl, n-C12:0) -> 2-Acyl-sn-glycero-3-phosphoethanolamine (n-C12:0) + Dodecanoate (n-C12:0) + H+  (periplasm)
   Genes: pldA

179. Phospholipase A1 (phosphatidylethanolamine, n-C14:0) (periplasm)
   H2O + Phosphatidylethanolamine (ditetradecanoyl, n-C14:0) -> 2-Acyl-sn-glycero-3-phosphoethanolamine (n-C14:0) + H+ + Tetradecanoate (n-C14:0)  (periplasm)
   Genes: pldA

180. Phospholipase A1 (phosphatidylethanolamine, n-C14:1) (periplasm)
   H2O + Phosphatidylethanolamine (ditetradec-7-enoyl, n-C14:1) -> 2-Acyl-sn-glycero-3-phosphoethanolamine (n-C14:1) + H+ + Tetradecenoate (n-C14:1)  (periplasm)
   Genes: pldA

181. Phospholipase A1 (phosphatidylethanolamine, n-C16:0) (periplasm), EC 3.1.1.32
   H2O + Phosphatidylethanolamine (dihexadecanoyl, n-C16:0) -> 2-Acyl-sn-glycero-3-phosphoethanolamine (n-C16:0) + H+ + Hexadecanoate (n-C16:0)  (periplasm)
   Genes: pldA

182. Phospholipase A1 (phosphatidylethanolamine, n-C16:1) (periplasm)
   H2O + Phosphatidylethanolamine (dihexadec-9enoyl, n-C16:1) -> 2-Acyl-sn-glycero-3-phosphoethanolamine (n-C16:1) + H+ + Hexadecenoate (n-C16:1)  (periplasm)
   Genes: pldA

183. Phospholipase A1 (phosphatidylethanolamine, n-C18:0) (periplasm), EC 3.1.1.32
   H2O + Phosphatidylethanolamine (dioctadecanoyl, n-C18:0) -> 2-Acyl-sn-glycero-3-phosphoethanolamine (n-C18:0) + H+ + Octadecanoate (n-C18:0)  (periplasm)
   Genes: pldA

184. Phospholipase A1 (phosphatidylethanolamine, n-C18:1) (periplasm)
   H2O + Phosphatidylethanolamine (dioctadec-11-enoyl, n-C18:1) -> 2-Acyl-sn-glycero-3-phosphoethanolamine (n-C18:1) + H+ + Octadecenoate (n-C18:1)  (periplasm)
   Genes: pldA

185. Phospholipase A2 (phosphatidate, n-C12:0) (periplasm), EC 3.1.1.4
   H2O + 1,2-didodecanoyl-sn-glycerol 3-phosphate -> 1-dodecanoyl-sn-glycerol 3-phosphate + Dodecanoate (n-C12:0) + H+  (periplasm)
   Genes: pldA

186. Phospholipase A2 (phosphatidate, n-C14:0) (periplasm), EC 3.1.1.4
   H2O + 1,2-ditetradecanoyl-sn-glycerol 3-phosphate -> 1-tetradecanoyl-sn-glycerol 3-phosphate + H+ + Tetradecanoate (n-C14:0)  (periplasm)
   Genes: pldA

187. Phospholipase A2 (phosphatidate, n-C14:1) (periplasm), EC 3.1.1.4
   H2O + 1,2-ditetradec-7-enoyl-sn-glycerol 3-phosphate -> 1-tetradec-7-enoyl-sn-glycerol 3-phosphate + H+ + Tetradecenoate (n-C14:1)  (periplasm)
   Genes: pldA

188. Phospholipase A2 (phosphatidate, n-C16:0) (periplasm), EC 3.1.1.4
   H2O + 1,2-dihexadecanoyl-sn-glycerol 3-phosphate -> 1-hexadecanoyl-sn-glycerol 3-phosphate + H+ + Hexadecanoate (n-C16:0)  (periplasm)
   Genes: pldA

189. Phospholipase A2 (phosphatidate, n-C18:0) (periplasm), EC 3.1.1.4
   H2O + 1,2-dioctadecanoyl-sn-glycerol 3-phosphate -> 1-octadecanoyl-sn-glycerol 3-phosphate + H+ + Octadecanoate (n-C18:0)  (periplasm)
   Genes: pldA

190. Phospholipase A2 (phosphatidate, n-C18:1) (periplasm)
   H2O + 1,2-dioctadec-11-enoyl-sn-glycerol 3-phosphate -> 1-octadec-11-enoyl-sn-glycerol 3-phosphate + H+ + Octadecenoate (n-C18:1)  (periplasm)
   Genes: pldA

191. Phospholipase A2 (phosphatidylethanolamine, n-C12:0) (periplasm)
   H2O + Phosphatidylethanolamine (didodecanoyl, n-C12:0) -> 1-Acyl-sn-glycero-3-phosphoethanolamine (n-C12:0) + Dodecanoate (n-C12:0) + H+  (periplasm)
   Genes: pldA

192. Phospholipase A2 (phosphatidylethanolamine, n-C14:0) (periplasm)
   H2O + Phosphatidylethanolamine (ditetradecanoyl, n-C14:0) -> 1-Acyl-sn-glycero-3-phosphoethanolamine (n-C14:0) + H+ + Tetradecanoate (n-C14:0)  (periplasm)
   Genes: pldA

193. Phospholipase A2 (phosphatidylethanolamine, n-C14:1) (periplasm)
   H2O + Phosphatidylethanolamine (ditetradec-7-enoyl, n-C14:1) -> 1-Acyl-sn-glycero-3-phosphoethanolamine (n-C14:1) + H+ + Tetradecenoate (n-C14:1)  (periplasm)
   Genes: pldA

194. Phospholipase A2 (phosphatidylethanolamine, n-C16:0) (periplasm)
   H2O + Phosphatidylethanolamine (dihexadecanoyl, n-C16:0) -> 1-Acyl-sn-glycero-3-phosphoethanolamine (n-C16:0) + H+ + Hexadecanoate (n-C16:0)  (periplasm)
   Genes: pldA

195. Phospholipase A2 (phosphatidylethanolamine, n-C16:1) (periplasm)
   H2O + Phosphatidylethanolamine (dihexadec-9enoyl, n-C16:1) -> 1-Acyl-sn-glycero-3-phosphoethanolamine (n-C16:1) + H+ + Hexadecenoate (n-C16:1)  (periplasm)
   Genes: pldA

196. Phospholipase A2 (phosphatidylethanolamine, n-C18:0) (periplasm)
   H2O + Phosphatidylethanolamine (dioctadecanoyl, n-C18:0) -> 1-Acyl-sn-glycero-3-phosphoethanolamine (n-C18:0) + H+ + Octadecanoate (n-C18:0)  (periplasm)
   Genes: pldA

197. Phospholipase A2 (phosphatidylethanolamine, n-C18:1) (periplasm)
   H2O + Phosphatidylethanolamine (dioctadec-11-enoyl, n-C18:1) -> 1-Acyl-sn-glycero-3-phosphoethanolamine (n-C18:1) + H+ + Octadecenoate (n-C18:1)  (periplasm)
   Genes: pldA

Subsystem: Glycerophospholipid Metabolism